Murein Biosynthesis in an organism or community that the file does not name
Subsystem of C_saccharolyticum (behzadk/ParaGEM), a genome-scale metabolic model of an organism or community that the file does not name. It holds 8 reactions and 7 genes.
The model file names no subsystems; reactions are grouped by the subsystem or pathway that their identifiers have in BiGG, VMH, KEGG or MetaCyc, so a group may be only a fragment of its pathway.

- N-Acetyl-D-mannosamine + H2O + Phosphoenolpyruvate → N-Acetylneuraminate + Phosphate in the cytosol. N-Acetylneuraminate pyruvate-lyase (EC 2.5.1.56), encoded by ADL05453_1.
- H2O + Two linked disacharide pentapeptide and tripeptide murein units (uncrosslinked, middle of chain) → D-Alanine + Two linked disacharide tetrapeptide and tripeptide murein units (uncrosslinked, middle of chain) in the periplasm. Murein D,D-carboxypeptidase (murein5p3p) (periplasm) (EC 3.4.16.4), encoded by ADL03305_1 or ADL05082_1.
- 2 Undecaprenyl-diphospho-N-acetylmuramoyl-(N-acetylglucosamine)-L-ala-D-glu-meso-2,6-diaminopimeloyl-D-ala-D-ala [cytosol] → 2 H+ [cytosol] + 2 Undecaprenyl diphosphate [cytosol] + Two linked disacharide pentapeptide murein units (uncrosslinked, middle of chain) [periplasm]. Murein polymerizing transglycosylase, encoded by ADL04165_1 or ADL05032_1 or ADL05597_1.
- Two linked disacharide pentapeptide murein units (uncrosslinked, middle of chain) → D-Alanine + Two disacharide linked murein units, pentapeptide crosslinked tetrapeptide (A2pm->D-ala) (middle of chain) in the periplasm. Murein crosslinking transpeptidase 1A:(A2pm->D-ala) (periplasm), encoded by ADL05874_1.
- Two linked disacharide pentapeptide murein units (uncrosslinked, middle of chain) → D-Alanyl-D-alanine + Two disacharide linked murein units, pentapeptide corsslinked tripeptide (A2pm->A2pm) (middle of chain) in the periplasm. Murein crosslinking transpeptidase 1B:(A2pm->A2pm) (periplasm), encoded by ADL05874_1.
- H2O + Two disacharide linked murein units, pentapeptide corsslinked tripeptide (A2pm->A2pm) (middle of chain) → D-Alanyl-D-alanine + Two disacharide linked murein units, tripeptide crosslinked tripeptide (A2pm->A2pm) (middle of chain) in the periplasm. Murein L,D-carboxypeptidase (murein5px3p) (periplasm) (EC 3.4.17.13), no gene assigned.
- H2O + Two linked disacharide pentapeptide murein units (uncrosslinked, middle of chain) → D-Alanine + Two linked disacharide pentapeptide and tetrapeptide murein units (uncrosslinked, middle of chain) in the periplasm. Murein D,D-carboxypeptidase (murein5p5p) (periplasm) (EC 3.4.16.4), encoded by ADL03305_1 or ADL05082_1.
- H2O + Two linked disacharide pentapeptide and tetrapeptide murein units (uncrosslinked, middle of chain) → D-Alanine + Two linked disacharide tetrapeptide murein units (uncrosslinked, middle of chain) in the periplasm. Murein D,D-carboxypeptidase (murein5p4p) (periplasm) (EC 3.4.16.4), encoded by ADL03305_1 or ADL05082_1.